One subsystem of EMBL GEMs Staphylococcus aureus subsp aureus NCTC 8325, a genome-scale metabolic model of Staphylococcus aureus subsp aureus NCTC 8325: 18 reactions and 27 genes.
The model file names no subsystems; reactions are grouped by the subsystem or pathway that their identifiers have in BiGG, VMH, KEGG or MetaCyc, so a group may be only a fragment of its pathway.

- D-Glycerate 2-phosphate <-> H2O + Phosphoenolpyruvate in the cytosol. Enolase (EC 4.2.1.11), encoded by YP_499355.1.
- ADP + H+ + Phosphoenolpyruvate -> ATP + Pyruvate in the cytosol. Pyruvate kinase (EC 2.7.1.40), encoded by YP_500311.1.
- L-Lactate + NAD+ <-> H+ + NADH + Pyruvate in the cytosol. L-lactate dehydrogenase (EC 1.1.1.27), encoded by YP_498803.1 or YP_501374.1.
- CoA + NAD+ + Pyruvate -> Acetyl-CoA + CO2 + NADH in the cytosol. Pyruvate dehydrogenase (EC 2.3.1.12), encoded by YP_499590.1 and YP_499591.1 and YP_499592.1.
- NAD+ + Dihydrolipolprotein -> H+ + NADH + Lipoylprotein in the cytosol. Glycine-cleavage complex (EC 1.8.1.4), encoded by YP_499592.1 or YP_500129.1.
- D-Glycerate 2-phosphate <-> 3-Phospho-D-glycerate in the cytosol. Phosphoglycerate mutase (EC 5.4.2.12), encoded by YP_498949.1 or YP_499354.1 or YP_499382.1 or YP_501069.1 or YP_501165.1.
- 3-Phospho-D-glycerate + ATP <-> 3-Phospho-D-glyceroyl phosphate + ADP in the cytosol. Phosphoglycerate kinase (EC 2.7.2.3), encoded by YP_499352.1.
- Glyceraldehyde 3-phosphate + NAD+ + Phosphate <-> 3-Phospho-D-glyceroyl phosphate + H+ + NADH in the cytosol. Glyceraldehyde-3-phosphate dehydrogenase (EC 1.2.1.59), encoded by YP_499351.1 or YP_500298.1.
- D-Fructose 1,6-bisphosphate <-> Dihydroxyacetone phosphate + Glyceraldehyde 3-phosphate in the cytosol. Fructose-bisphosphate aldolase (EC 4.1.2.13), encoded by YP_500842.1 or YP_501379.1.
- Dihydroxyacetone phosphate <-> Glyceraldehyde 3-phosphate in the cytosol. Triose-phosphate isomerase (EC 5.3.1.1), encoded by YP_499353.1.
- D-Fructose 1,6-bisphosphate + H2O -> D-Fructose 6-phosphate + Phosphate in the cytosol. Fructose-bisphosphatase (EC 3.1.3.11), encoded by YP_501280.1.
- ATP + D-Fructose 6-phosphate -> ADP + D-Fructose 1,6-bisphosphate + H+ in the cytosol. Phosphofructokinase (EC 2.7.1.11), encoded by YP_500312.1.
- D-Glucose 6-phosphate <-> D-Fructose 6-phosphate in the cytosol. Glucose-6-phosphate isomerase (EC 5.3.1.9), encoded by YP_499453.1.
- D-Glucose 6-phosphate + H2O -> D-Glucose + Phosphate in the cytosol. Glucose-6-phosphate phosphatase (EC 3.1.3.9), encoded by YP_501290.1.
- ATP + D-Glucose -> ADP + D-Glucose 6-phosphate + H+ in the cytosol. Hexokinase (D-glucose:ATP) (EC 2.7.1.2), encoded by YP_498886.1 or YP_500158.1.
- Glycogen + Phosphate -> D-Glucose 1-phosphate in the cytosol. Glycogen phosphorylase, no gene assigned.
- ATP + D-Glucose 1-phosphate + H+ -> ADPglucose + Diphosphate in the cytosol. Glucose-1-phosphate adenylyltransferase (EC 2.7.7.27), encoded by YP_501260.1.
- ADPglucose -> ADP + Glycogen + H+ in the cytosol. Glycogen synthase (ADPGlc) (EC 2.4.1.21), encoded by YP_499993.1.

Subsystem: Glycolysis / Gluconeogenesis